One subsystem of 553184.4 (emmamglass/ProbioticsAndWomensHealth), a genome-scale metabolic model of Lancefieldella rimae ATCC 49626: 7 reactions and 7 genes.
The model file names no subsystems; reactions are grouped by the subsystem or pathway that their identifiers have in BiGG, VMH, KEGG or MetaCyc, so a group may be only a fragment of its pathway.
The model names genes by KEGG entries, such as apv:Apar_0244. These are probably homologs, not this organism's own genes.

1. 5,6-dihydro-5-fluorouracil amidohydrolase, EC 3.5.2.2
   5-Fluorodihydrouracil + H2O ⇌ 2-Fluoro-3-ureidopropionic acid + H+  (cytosol)
   Genes: apv:Apar_0244

2. 5'-deoxy-5-fluorocytidine aminohydrolase, EC 3.5.4.5
   5'-Deoxy-5-fluorocytidine + H2O + H+ ⇌ Doxifluridine + NH3  (cytosol)
   Genes: dau:Daud_2046 or apv:Apar_0146

3. 6-Methylthiopurine 5'-Monophosphate Ribonucleotide:Diphosphate Phospho-D-Ribosyltransferase, EC 2.4.2.8
   6-Methylmercaptopurine + PRPP ⇌ 6-Methylthioinosine-5'-monophosphate + PPi + H+  (cytosol)
   Genes: apv:Apar_0107

4. 6-Thioinosine 5'-Monophosphate:Diphosphate Phospho-D-Ribosyltransferase, EC 2.4.2.8
   Mercaptopurine + PRPP ⇌ 6-Thioinosine 5'-monophosphate + PPi + H+  (cytosol)
   Genes: apv:Apar_0107

5. 6-thioinosine 5'-monophosphate:NAD+ oxidoreductase, EC 1.1.1.205
   6-Thioinosine 5'-monophosphate + H2O + NAD ⇌ 6-Thioxanthine 5'-monophosphate + NADH + H+  (cytosol)
   Genes: taa:NMY3_03356 or apv:Apar_0834

6. 6-Thioxanthine 5'-Monophosphate:L-Glutamine Amido-Ligase (Amp-Forming), EC 6.3.5.2
   H2O + ATP + L-Glutamine + 6-Thioxanthine 5'-monophosphate ⇌ 6-Thioguanosine monophosphate + PPi + AMP + L-Glutamate + 3 H+  (cytosol)
   Genes: apv:Apar_0189

7. 6-Thioguanosine Monophosphate:Diphosphate Phospho-D-Ribosyltransferase, EC 2.4.2.8
   Thioguanine + PRPP ⇌ PPi + H+ + 6-Thioguanosine monophosphate  (cytosol)
   Genes: apv:Apar_0107

Genes: taa:NMY3_03356, apv:Apar_0834, apv:Apar_0244, apv:Apar_0189, dau:Daud_2046, apv:Apar_0146, apv:Apar_0107

Subsystem: Drug metabolism - other enzymes